One subsystem of Path2Models BMID000000142132, a genome-scale metabolic model of Escherichia coli O78:H11 (strain H10407 / ETEC): 6 reactions and 9 genes.
The model assigns no subsystems; reactions are grouped by the KEGG pathway of their KEGG reaction, so a group may be only a fragment of its pathway. Arrows are two-way because the pipeline did not curate directions.

- H(+) + NADH(2-) + acetoacetyl-CoA(4-) <=> (S)-3-hydroxybutanoyl-CoA(4-) + NAD(+) in the intracellular. (S)-3-Hydroxybutanoyl-CoA:NAD+ oxidoreductase (EC 1.1.1.157, 1.1.1.211, 1.1.1.35), encoded by ETEC_2476 or ETEC_4121 or ETEC_1470.
- H2O + crotonoyl-CoA(4-) <=> (S)-3-hydroxybutanoyl-CoA(4-) in the intracellular. (S)-3-Hydroxybutanoyl-CoA hydro-lyase (EC 4.2.1.-, 4.2.1.116, 4.2.1.17, 4.2.1.55), encoded by ETEC_1468 or ETEC_2476 or ETEC_4121.
- H(+) + NADH(2-) + crotonoyl-CoA(4-) <=> butanoyl-CoA + NAD(+) in the intracellular. Butanoyl-CoA:(acceptor) 2,3-oxidoreductase (EC 1.3.1.44, 1.3.8.1, 1.3.99.2), encoded by ETEC_0246.
- CoA + acetoacetyl-CoA(4-) <=> 2 acetyl-CoA(4-) in the intracellular. Acetyl-CoA:acetyl-CoA C-acetyltransferase (EC 2.3.1.16, 2.3.1.9), encoded by ETEC_2358 or ETEC_3031.
- 2 H(+) + 2-oxoadipate(2-) + Enzyme N6-(lipoyl)lysine <=> CO(2) + [Dihydrolipoyllysine-residue succinyltransferase] S-glutaryldihydrolipoyllysine in the intracellular. 2-Oxoadipate:lipoamde 2-oxidoreductase(decarboxylating and acceptor-succinylating) (EC 1.2.4.2), encoded by ETEC_0736.
- dihydrolipoylprotein + glutaryl-CoA(5-) <=> CoA + [Dihydrolipoyllysine-residue succinyltransferase] S-glutaryldihydrolipoyllysine in the intracellular. Glutaryl-CoA:dihydrolipoamide S-succinyltransferase (EC 2.3.1.61), encoded by ETEC_0737.

Genes: ETEC_2476, ETEC_4121, ETEC_1470, ETEC_1468, ETEC_2358, ETEC_3031, ETEC_0736, ETEC_0737, ETEC_0246

Subsystem: Lysine degradation